Amino sugar and nucleotide sugar metabolism in Leuconostoc gasicomitatum (strain DSM 15947 / CECT 5767 / JCM 12535 / LMG 18811 / TB1-10)
Subsystem of Path2Models BMID000000140265, a genome-scale metabolic model of Leuconostoc gasicomitatum (strain DSM 15947 / CECT 5767 / JCM 12535 / LMG 18811 / TB1-10). It holds 27 reactions and 36 genes.
The model assigns no subsystems; reactions are grouped by the KEGG pathway of their KEGG reaction, so a group may be only a fragment of its pathway. Arrows are two-way because the pipeline did not curate directions.

reaction | equation | compartment | EC | gene rule | PMID
MNXR55998_i: UDP-glucose 4-epimerase | UDP-D-glucose(2-) ⇌ UDP-alpha-D-galactose | intracellular | 5.1.3.2 | galE or MetaCyc_GHH1_1289_MONOMER | -
MNXR56013_i: UDP-glucose:alpha-D-galactose-1-phosphate uridylyltransferase | alpha-D-galactose 1-phosphate(2-) + UDP-D-glucose(2-) ⇌ alpha-D-glucose 1-phosphate(2-) + UDP-alpha-D-galactose | intracellular | 2.7.7.12 | galT or MetaCyc_GHH1_1294_MONOMER | -
MNXR34277_i: alpha-D-Glucose 1-phosphate 1,6-phosphomutase | alpha-D-glucose 6-phosphate(2-) ⇌ alpha-D-glucose 1-phosphate(2-) | intracellular | 5.4.2.10, 5.4.2.2, 5.4.2.5, 5.4.2.6, 5.4.2.8 | LEGAS_RS03350 or MetaCyc_GHH1_1618_MONOMER | -
MNXR37123_i: UTP:alpha-D-glucose-1-phosphate uridylyltransferase | H(+) + diphosphate(3-) + UDP-D-glucose(2-) ⇌ H(+) + UTP (3-) + alpha-D-glucose 1-phosphate(2-) | intracellular | 2.7.7.9 | galU or MetaCyc_GHH1_1295_MONOMER | -
MNXR5200_i: UTP:N-acetyl-alpha-D-glucosamine-1-phosphate uridylyltransferase | H(+) + diphosphate(3-) + UDP-N-acetyl-alpha-D-glucosamine(2-) ⇌ H(+) + UTP (3-) + N-acetyl-alpha-D-glucosamine 1-phosphate(2-) | intracellular | 2.7.7.23 | glmU or MetaCyc_GHH1_1308_MONOMER | -
MNXR2417_i: Acetyl-CoA:D-glucosamine-1-phosphate N-acetyltransferase | H(+) + CoA + N-acetyl-alpha-D-glucosamine 1-phosphate(2-) ⇌ acetyl-CoA(4-) + alpha-D-glucosamine 1-phosphate(1-) | intracellular | 2.3.1.157 | glmU or MetaCyc_GHH1_1308_MONOMER | -
MNXR375_i: acetyl-CoA:D-glucosamine-6-phosphate N-acetyltransferase | H(+) + CoA + N-acetyl-D-glucosamine 6-phosphate ⇌ acetyl-CoA(4-) + 2-ammonio-2-deoxy-D-glucopyranose 6-phosphate(1-) | intracellular | 2.3.1.4 | nagA | -
MNXR37162_i: L-glutamine:D-fructose-6-phosphate isomerase (deaminating) | L-glutamine zwitterion + beta-D-fructofuranose 6-phosphate(2-) ⇌ 2-ammonio-2-deoxy-D-glucopyranose 6-phosphate(1-) + L-glutamate | intracellular | 2.6.1.16 | glmS or LEGAS_RS08065 or LEGAS_RS08145 or MetaCyc_GHH1_1307_MONOMER | -
MNXR37125_i: D-glucosamine-6-phosphate aminohydrolase (ketol isomerizing) | H2O + 2-ammonio-2-deoxy-D-glucopyranose 6-phosphate(1-) ⇌ NH4(+) + beta-D-fructofuranose 6-phosphate(2-) | intracellular | 3.5.99.6 | LEGAS_RS08065 or LEGAS_RS08145 or glmS or MetaCyc_GHH1_1534_MONOMER | -
MNXR35757_i: alpha-D-Glucose 6-phosphate ketol-isomerase | beta-D-fructofuranose 6-phosphate(2-) ⇌ alpha-D-glucose 6-phosphate(2-) | intracellular | 5.3.1.9 | LEGAS_RS08060 or MetaCyc_GHH1_1614_MONOMER | -
MNXR14890_i: ATP:alpha-D-glucose 6-phosphotransferase | H(+) + alpha-D-glucose 6-phosphate(2-) + ADP ⇌ ATP + alpha-D-glucose | intracellular | 2.7.1.1, 2.7.1.2 | LEGAS_RS03770 | -
MNXR14977_i: Polyphosphate:D-glucose 6-phosphotransferase | an oligophosphate + alpha-D-glucose ⇌ an oligophosphate + alpha-D-glucose 6-phosphate(2-) | intracellular | 2.7.1.63 | LEGAS_RS03770 | -
MNXR35952_i: ATP:D-fructose 6-phosphotransferase | H(+) + ADP + beta-D-fructofuranose 6-phosphate(2-) ⇌ beta-D-fructofuranose + ATP | intracellular | 2.7.1.1, 2.7.1.4 | LEGAS_RS07205 | -
MNXR35641_i: D-mannose-6-phosphate aldose-ketose-isomerase | beta-D-fructofuranose 6-phosphate(2-) ⇌ D-mannopyranose 6-phosphate(2-) | intracellular | 5.3.1.8 | LEGAS_RS02060 or MetaCyc_GHH1_1448_MONOMER | -
MNXR15097_i: Protein-N(pai)-phosphohistidine:sugar N(pai)-phosphotransferase | 2 H(+) + D-mannopyranose 6-phosphate(2-) + Protein histidine ⇌ D-mannopyranose + Protein N(pi)-phospho-L-histidine | intracellular | 2.7.1.69 | LEGAS_RS02065 or LEGAS_RS02070 or LEGAS_RS02075 or LEGAS_RS05350 or LEGAS_RS05355 | -
MNXR2949_i: ATP:D-mannose 6-phosphotransferase | H(+) + D-mannopyranose 6-phosphate(2-) + ADP ⇌ D-mannopyranose + ATP | intracellular | 2.7.1.1, 2.7.1.7 | LEGAS_RS02065 or LEGAS_RS02070 or LEGAS_RS02075 or LEGAS_RS05350 or LEGAS_RS05355 | -
MNXR4351_i: D-mannose 6-phosphate 1,6-phosphomutase | alpha-D-mannose 1-phosphate(2-) ⇌ D-mannopyranose 6-phosphate(2-) | intracellular | 5.4.2.8 | MetaCyc_GHH1_1306_MONOMER | -
MNXR542_i: N-Acetyl-D-glucosamine-6-phosphate amidohydrolase | H2O + N-acetyl-D-glucosamine 6-phosphate ⇌ acetate + 2-ammonio-2-deoxy-D-glucopyranose 6-phosphate(1-) | intracellular | 3.5.1.25 | nagA or MetaCyc_GHH1_1533_MONOMER | -
MNXR4183_i: D-Glucosamine 1-phosphate 1,6-phosphomutase | alpha-D-glucosamine 1-phosphate(1-) ⇌ 2-ammonio-2-deoxy-D-glucopyranose 6-phosphate(1-) | intracellular | 5.4.2.10, 5.4.2.2 | glmM or MetaCyc_GHH1_1306_MONOMER | -
MNXR55540_i: UTP:alpha-D-galactose-1-phosphate uridylyltransferase | H(+) + diphosphate(3-) + UDP-alpha-D-galactose ⇌ H(+) + UTP (3-) + alpha-D-galactose 1-phosphate(2-) | intracellular | 2.7.7.10 | galT or MetaCyc_GHH1_1294_MONOMER | -
MNXR32659_i: ATP:D-galactose 1-phosphotransferase | H(+) + alpha-D-galactose 1-phosphate(2-) + ADP ⇌ ATP + D-galactopyranose | intracellular | 2.7.1.6 | LEGAS_RS02815 | -
MNXR55980_i: Phosphoenolpyruvate:UDP-N-acetyl-D-glucosamine 1-carboxyvinyl-transferase | UDP-N-acetyl-alpha-D-glucosamine(2-) + phosphoenolpyruvate ⇌ UDP-N-acetyl-3-O-(1-carboxylatovinyl)-alpha-D-glucosamine + phosphate | intracellular | 2.5.1.7 | LEGAS_RS07185 or MetaCyc_GHH1_1509_MONOMER | -
MNXR56251_i: UDP-N-acetylmuramate:NADP+ oxidoreductase | H(+) + NADH(2-) + UDP-N-acetyl-3-O-(1-carboxylatovinyl)-alpha-D-glucosamine ⇌ UDP-N-acetyl-alpha-D-muramate + NAD(+) | intracellular | 1.1.1.158 | murB | -
MNXR55988_i: UDP-N-acetylmuramate:NADP+ oxidoreductase | H(+) + UDP-N-acetyl-3-O-(1-carboxylatovinyl)-alpha-D-glucosamine + NADPH ⇌ NADP(+) + UDP-N-acetyl-alpha-D-muramate | intracellular | 1.1.1.158 | murB or MetaCyc_GHH1_1510_MONOMER | -
MNXR55976_i: UDP-N-acetyl-D-glucosamine 2-epimerase | UDP-N-acetyl-alpha-D-glucosamine(2-) ⇌ UDP-N-acetyl-alpha-D-mannosamine | intracellular | 5.1.3.14 | - | -
MNXR3412_i: GTP:alpha-D-mannose-1-phosphate guanylyltransferase | H(+) + GTP + alpha-D-mannose 1-phosphate(2-) ⇌ diphosphate(3-) + GDP-alpha-D-mannose | intracellular | 2.7.7.13 | - | -
MNXR14817_i: D-xylose xylohydrolase | H2O + 1,4-beta-D-Xylan ⇌ D-xylose + 1,4-beta-D-Xylan | intracellular | 3.2.1.37 | LEGAS_RS00920 | -